One subsystem of Saccharomyces cerevisiae S288c (matthiaskoenig/cy3sbml), a genome-scale metabolic model of Saccharomyces cerevisiae S288C: 27 reactions and 21 genes.
The model file names no subsystems; reactions are grouped by the subsystem or pathway that their identifiers have in BiGG, VMH, KEGG or MetaCyc, so a group may be only a fragment of its pathway.

1. R aldehyde dehydrogenase-indole 3 acetaldehyde-NADP- - mitochondrial, EC 1.2.1.5
   Nicotinamide adenine dinucleotide phosphate + H2O + M Indole 3 acetaldehyde - => M Indole 3 acetate - + Nicotinamide adenine dinucleotide phosphate - reduced + 2 H+  (mitochondria)
   Genes: ALD5 or ALD4

2. R - amidase, EC 3.5.1.11, 3.5.1.4
   H2O + M 2 Phenylacetamide - => Phenylacetic acid + Ammonium  (cytosol)
   Genes: AMD2

3. R - amidase, EC 3.5.1.4
   H2O + M Indole 3 acetamide - => M Indole 3 acetate - + Ammonium  (cytosol)
   Genes: AMD2

4. R catalase - A-peroxisomal, EC 1.11.1.21, 1.11.1.6
   2 Hydrogen peroxide => O2 + 2 H2O  (peroxisome/glyoxysome)
   Genes: CTA1

5. 3-deoxy-D-arabino-heptulosonate 7-phosphate synthetase, EC 2.5.1.54
   D-Erythrose 4-phosphate + H2O + Phosphoenolpyruvate => Phosphate + 2-Dehydro-3-deoxy-D-arabino-heptonate 7-phosphate  (cytosol)
   Genes: ARO4 or ARO3

6. 3-dehydroquinate synthase, EC 4.2.3.4
   2-Dehydro-3-deoxy-D-arabino-heptonate 7-phosphate => Phosphate + 3-Dehydroquinate  (cytosol)
   Genes: ARO1

7. 3-dehydroquinate dehydratase, irreversible, EC 4.2.1.10
   3-Dehydroquinate => H2O + 3-Dehydroshikimate  (cytosol)
   Genes: ARO1

8. shikimate dehydrogenase, EC 1.1.1.25, 1.1.1.282
   Nicotinamide adenine dinucleotide phosphate - reduced + H+ + 3-Dehydroshikimate => Nicotinamide adenine dinucleotide phosphate + Shikimate  (cytosol)
   Genes: ARO1

9. shikimate kinase, EC 2.7.1.71
   ATP + Shikimate => Shikimate 5-phosphate + H+ + ADP  (cytosol)
   Genes: ARO1

10. 3-phosphoshikimate 1-carboxyvinyltransferase, EC 2.5.1.19
   Phosphoenolpyruvate + Shikimate 5-phosphate => Phosphate + 5-O-(1-Carboxyvinyl)-3-phosphoshikimate  (cytosol)
   Genes: ARO1

11. chorismate synthase, EC 4.2.3.5
   5-O-(1-Carboxyvinyl)-3-phosphoshikimate => Phosphate + chorismate  (cytosol)
   Genes: ARO2

12. anthranilate synthase, EC 4.1.3.27
   chorismate + L-Glutamine => L-Glutamate + Pyruvate + H+ + Anthranilate  (cytosol)
   Genes: TRP2 or TRP3

13. anthranilate phosphoribosyltransferase, EC 2.4.2.18
   5-Phospho-alpha-D-ribose 1-diphosphate + Anthranilate => Diphosphate + N-(5-Phospho-D-ribosyl)anthranilate  (cytosol)
   Genes: TRP4

14. phosphoribosylanthranilate isomerase (irreversible), EC 5.3.1.24
   N-(5-Phospho-D-ribosyl)anthranilate => 1-(2-Carboxyphenylamino)-1-deoxy-D-ribulose 5-phosphate  (cytosol)
   Genes: TRP1

15. indole-3-glycerol-phosphate synthase, EC 4.1.1.48
   H+ + 1-(2-Carboxyphenylamino)-1-deoxy-D-ribulose 5-phosphate => H2O + C'-(3-Indolyl)-glycerol 3-phosphate + CO2  (cytosol)
   Genes: TRP3

16. tryptophan synthase (indoleglycerol phosphate), EC 4.2.1.20
   L-Serine + C'-(3-Indolyl)-glycerol 3-phosphate => H2O + L-Tryptophan + Glyceraldehyde 3-phosphate  (cytosol)
   Genes: TRP5

17. phenylalanine transaminase, EC 2.6.1.1, 2.6.1.5, 2.6.1.57
   2-Oxoglutarate + L-Phenylalanine <=> L-Glutamate + Phenylpyruvate  (cytosol)
   Genes: ARO9

18. tyrosine transaminase, EC 2.6.1.1, 2.6.1.5, 2.6.1.57
   2-Oxoglutarate + L-Tyrosine <=> L-Glutamate + 3-(4-Hydroxyphenyl)pyruvate  (cytosol)
   Genes: AAT2

19. R tyrosine - transaminase-irreversible, EC 2.6.1.1, 2.6.1.5, 2.6.1.57
   L-Glutamate + 3-(4-Hydroxyphenyl)pyruvate => 2-Oxoglutarate + L-Tyrosine  (cytosol)
   Genes: ARO9 or ARO8

20. chorismate mutase, EC 5.4.99.5
   chorismate => Prephenate  (cytosol)
   Genes: ARO7

21. prephenate dehydrogenase, EC 1.3.1.12
   Nicotinamide adenine dinucleotide + Prephenate => CO2 + 3-(4-Hydroxyphenyl)pyruvate + Nicotinamide adenine dinucleotide - reduced  (cytosol)

22. R prephenate - dehydrogenase-NADP, EC 1.3.1.13
   Prephenate + Nicotinamide adenine dinucleotide phosphate => CO2 + Nicotinamide adenine dinucleotide phosphate - reduced + 3-(4-Hydroxyphenyl)pyruvate  (cytosol)
   Genes: TYR1

23. prephenate dehydratase, EC 4.2.1.51, 4.2.1.91
   H+ + Prephenate => H2O + CO2 + Phenylpyruvate  (cytosol)
   Genes: PHA2

24. R 2 deoxy D arabino heptulosonate 7 phosphate - synthetase-mitochondrial, EC 2.5.1.54
   Phosphoenolpyruvate + H2O + D-Erythrose 4-phosphate => 2-Dehydro-3-deoxy-D-arabino-heptonate 7-phosphate + Phosphate  (mitochondria)
   Genes: ARO3

25. R diamine - transaminase, EC 2.3.1.57
   Acetyl-CoA + M Spermine - => M N1 Acetylspermine - + H+ + Coenzyme A  (cytosol)

26. R Indole 3 pyruvate - decarboxylase, EC 4.1.1.43, 4.1.1.74
   M Indolepyruvate - + H+ <=> M Indole 3 acetaldehyde - + CO2  (cytosol)
   Genes: ARO10

27. R aldehyde dehydrogenase-indole 3 - acetaldehyde-NADP, EC 1.2.1.5
   H2O + M Indole 3 acetaldehyde - + Nicotinamide adenine dinucleotide phosphate => Nicotinamide adenine dinucleotide phosphate - reduced + 2 H+ + M Indole 3 acetate -  (cytosol)
   Genes: ALD6

Genes: TRP4, TRP2, TRP3, ALD6, ALD5, ALD4, AMD2, CTA1, ARO7, ARO2, ARO4, ARO3, ARO1, ARO10, ARO9, TYR1, PHA2, TRP1, TRP5, AAT2, ARO8

Subsystem: Tyrosine, Tryptophan, and Phenylalanine Metabolism